One subsystem of SRR9205599.asm1 (Gibbons-Lab/2021_microbiome_course_data), a genome-scale metabolic model of an organism or community that the file does not name: 15 reactions and 20 genes.
The model file names no subsystems; reactions are grouped by the subsystem or pathway that their identifiers have in BiGG, VMH, KEGG or MetaCyc, so a group may be only a fragment of its pathway.

- (S)-2-Hydroxyglutarate + NAD+ <=> 2-Oxoglutarate + H+ + NADH in the cytosol. (S)-alpha-hydroxyglutarate dehydrogenase (EC 1.1.1.272, 1.1.1.399), encoded by k141_154_88.
- NADP+ + D-Serine <=> 2-Aminomalonate semialdehyde + H+ + NADPH in the cytosol. D-serine dehydrogenase, encoded by k141_39_69.
- NADP+ + L-Serine <=> 2-Aminomalonate semialdehyde + H+ + NADPH in the cytosol. L-serine dehydrogenase (EC 1.1.1.276), encoded by k141_39_69.
- ATP + (R)-Glycerate => D-Glycerate 2-phosphate + ADP + H+ in the cytosol. Glycerate kinase (EC 2.7.1.165, 2.7.1.31), encoded by k141_102_51.
- L-Aspartate 4-semialdehyde + H+ + NADH => L-Homoserine + NAD+ in the cytosol. Homoserine dehydrogenase  NADH   irreversible (EC 1.1.1.3), encoded by k141_63_22.
- 3-Phospho-D-glycerate + NAD+ => 3-Phosphohydroxypyruvate + H+ + NADH in the cytosol. Phosphoglycerate dehydrogenase (EC 1.1.1.95), encoded by k141_100_187 or k141_154_140 or k141_154_88 or k141_68_28 or (k141_154_88 and k141_68_28).
- 3-Phosphohydroxypyruvate + L-Glutamate => 2-Oxoglutarate + O-Phospho-L-serine in the cytosol. Phosphoserine transaminase (EC 2.6.1.52), encoded by k141_125_45 or k141_154_139.
- H2O + O-Phospho-L-serine => Phosphate + L-Serine in the cytosol. Phosphoserine phosphatase (L-serine) (EC 3.1.3.3), encoded by k141_49_17.
- L-Serine + 5,6,7,8-Tetrahydrofolate <=> Glycine + H2O + 5,10-Methylenetetrahydrofolate in the cytosol. Glycine hydroxymethyltransferase, reversible (EC 2.1.2.1), encoded by k141_164_40.
- Acetyl-CoA + Glycine <=> L-2-Amino-3-oxobutanoate + CoA in the cytosol. Glycine C-acetyltransferase (EC 2.3.1.29, 2.3.1.37), encoded by k141_103_15.
- L-Serine => Ammonium + Pyruvate in the cytosol. L-serine deaminase (EC 4.3.1.15, 4.3.1.17, 4.3.1.19), encoded by k141_100_75 or k141_105_29.
- H2O + O-Phospho-L-serine => Phosphate + L-Serine in the periplasm. Phospho-L-serine phosphatase (periplasmic) (EC 3.1.3.3), encoded by k141_88_62.
- H2O + O2 + Sarcosine => Formaldehyde + Glycine + Hydrogen peroxide in the cytosol. Sarcosine oxidase (EC 1.5.3.1), encoded by k141_90_36.
- D-Serine => Ammonium + Pyruvate in the cytosol. D-serine deaminase (EC 4.3.1.18), encoded by k141_105_29.
- NAD+ + L-Threonine => L-2-Amino-3-oxobutanoate + H+ + NADH in the cytosol. L-threonine dehydrogenase (EC 1.1.1.103), encoded by k141_103_14 or k141_116_206 or k141_126_179 or k141_90_40.

Genes: k141_154_88, k141_39_69, k141_164_40, k141_103_15, k141_102_51, k141_63_22, k141_100_187, k141_154_140, k141_68_28, k141_125_45, k141_154_139, k141_49_17, k141_88_62, k141_90_36, k141_105_29, k141_100_75, k141_103_14, k141_116_206, k141_126_179, k141_90_40

Subsystem: Glycine and Serine Metabolism